One subsystem of Path2Models BMID000000141096, a genome-scale metabolic model of Acinetobacter baumannii (strain AB0057): 7 reactions and 24 genes.
The model assigns no subsystems; reactions are grouped by the KEGG pathway of their KEGG reaction, so a group may be only a fragment of its pathway. Arrows are two-way because the pipeline did not curate directions.

reaction | equation | compartment | EC | gene rule | PMID
L-Glutamine amidohydrolase | H2O + L-glutamine zwitterion ⇌ NH4(+) + L-glutamate | intracellular | 1.4.1.13, 1.4.7.1, 3.5.1.2, 3.5.1.38, 4.3.3.6, 6.3.5.4, 6.3.5.5 | AB57_1038 or AB57_1697 or AB57_2783 or MetaCyc_GHQY_2359_MONOMER or MetaCyc_GHQY_1055_MONOMER or MetaCyc_GHQY_3085_MONOMER or MetaCyc_GHQY_3086_MONOMER or MetaCyc_GHQY_3628_MONOMER or MetaCyc_GHQY_3629_MONOMER | -
L-glutamate:NAD+ oxidoreductase (deaminating) | H2O + NAD(+) + L-glutamate ⇌ H(+) + NADH(2-) + NH4(+) + 2-oxoglutarate | intracellular | 1.4.1.2, 1.4.1.3, 1.4.1.4 | AB57_3588 or AB57_1107 or AB57_2951 or AB57_3639 or AB57_3640 | -
L-Glutamate:NADP+ oxidoreductase (deaminating) | H2O + NADP(+) + L-glutamate ⇌ H(+) + NH4(+) + 2-oxoglutarate + NADPH | intracellular | 1.4.1.13, 1.4.1.2, 1.4.1.3, 1.4.1.4 | AB57_3588 or AB57_1107 or AB57_2951 or AB57_3639 or AB57_3640 or MetaCyc_GHQY_2359_MONOMER or MetaCyc_GHQY_1119_MONOMER or MetaCyc_GHQY_3628_MONOMER or MetaCyc_GHQY_3629_MONOMER or MetaCyc_GHQY_3579_MONOMER | -
D-Glutamine amidohydrolase | NH4(+) + D-glutamate ⇌ D-glutamine + H2O | intracellular | 3.5.1.2, 3.5.1.35, 3.5.1.38 | AB57_1697 or AB57_1038 | -
glutamate racemase | L-glutamate ⇌ D-glutamate | intracellular | 5.1.1.3 | AB57_0457 or AB57_3853 or MetaCyc_GHQY_471_MONOMER or MetaCyc_GHQY_3842_MONOMER | -
UDP-N-acetylmuramoyl-L-alanine:D-glutamate ligase(ADP-forming) | H(+) + ADP + phosphate + UDP-N-acetylmuramoyl-L-alanyl-D-glutamate(4-) ⇌ UDP-N-acetylmuramoyl-L-alaninate(3-) + ATP + D-glutamate | intracellular | 6.3.2.9 | AB57_0334 or MetaCyc_GHQY_341_MONOMER | -
UDP-N-acetylmuramate:L-alanine ligase (ADP-forming) | H(+) + UDP-N-acetylmuramoyl-L-alaninate(3-) + ADP + phosphate ⇌ ATP + L-alanine zwitterion + UDP-N-acetyl-alpha-D-muramate | intracellular | 6.3.2.8 | AB57_3786 or MetaCyc_GHQY_3776_MONOMER | -

Genes: AB57_3588, AB57_1107, AB57_2951, AB57_3639, AB57_3640, MetaCyc_GHQY_2359_MONOMER, MetaCyc_GHQY_1119_MONOMER, MetaCyc_GHQY_3628_MONOMER, MetaCyc_GHQY_3629_MONOMER, MetaCyc_GHQY_3579_MONOMER, AB57_1038, AB57_1697, AB57_2783, MetaCyc_GHQY_1055_MONOMER, MetaCyc_GHQY_3085_MONOMER, MetaCyc_GHQY_3086_MONOMER, AB57_3786, MetaCyc_GHQY_3776_MONOMER, AB57_0334, MetaCyc_GHQY_341_MONOMER, AB57_0457, AB57_3853, MetaCyc_GHQY_471_MONOMER, MetaCyc_GHQY_3842_MONOMER

Subsystem: D-Glutamine and D-glutamate metabolism